Path2Models BMID000000141010: Inositol phosphate metabolism
Organism: Chlamydophila pneumoniae J138
1 reaction and 2 genes.
The model assigns no subsystems; reactions are grouped by the KEGG pathway of their KEGG reaction, so a group may be only a fragment of its pathway. Arrows are two-way because the pipeline did not curate directions.

1. D-glyceraldehyde-3-phosphate aldose-ketose-isomerase, EC 5.3.1.1
   glycerone phosphate ⇌ D-glyceraldehyde 3-phosphate  (intracellular)
   Genes: CPj1063 or MetaCyc_GH8N_1098_MONOMER

Genes: CPj1063, MetaCyc_GH8N_1098_MONOMER